Cardiolipin Biosynthesis CL(i-13:0/i-17:0/a-15:0/i-21:0) (SMP0058557, PW059482)

Organism: Homo sapiens
Category: Disease

Description:
Cardiolipin (CL) is an important component of the inner mitochondrial membrane where it constitutes about 20% of the total lipid composition. It is essential for the optimal function of numerous enzymes that are involved in mitochondrial energy metabolism. (Wikipedia) Cardiolipin biosynthesis occurs mainly in the mitochondria, but there also exists an alternative synthesis route for CDP-diacylglycerol that takes place in the endoplasmic reticulum. This second route may supplement this pathway. All membrane-localized enzymes are coloured dark green in the image. First, dihydroxyacetone phosphate (or glycerone phosphate) from glycolysis is used by the cytosolic enzyme glycerol-3-phosphate dehydrogenase [NAD(+)] to synthesize sn-glycerol 3-phosphate. Second, the mitochondrial outer membrane enzyme glycerol-3-phosphate acyltransferase esterifies an acyl-group to the sn-1 position of sn-glycerol 3-phosphate to form 1-acyl-sn-glycerol 3-phosphate (lysophosphatidic acid or LPA). Third, the enzyme 1-acyl-sn-glycerol-3-phosphate acyltransferase converts LPA into phosphatidic acid (PA or 1,2-diacyl-sn-glycerol 3-phosphate) by esterifying an acyl-group to the sn-2 position of the glycerol backbone. PA is then transferred to the inner mitochondrial membrane to continue cardiolipin synthesis. Fourth, magnesium-dependent phosphatidate cytidylyltransferase catalyzes the conversion of PA into CDP-diacylglycerol. Fifth, CDP-diacylglycerol--glycerol-3-phosphate 3-phosphatidyltransferase synthesizes phosphatidylglycerophosphate (PGP). Sixth, phosphatidylglycerophosphatase and protein-tyrosine phosphatase dephosphorylates PGP to form phosphatidylglycerol (PG). Last, cardiolipin synthase catalyzes the synthesis of cardiolipin by transferring a phosphatidyl group from a second CDP-diacylglycerol to PG. It requires a divalent metal cation cofactor. Newly synthesized cardiolipins undergo remodeling, a process carried out by the enzyme tafazzin. A mutated tafazzin gene disrupts this post-synthetic remodeling and causes Barth syndrome (BTHS), an X-linked human disease (PMID: 16973164). BTHS patients seem to lack acyl specificity and consequently, many potential cardiolipin species can exist (PMID: 16226238).

Proteins:
Phosphatidate cytidylyltransferase 2 (CDS2, O95674); Cardiolipin synthase (CRLS1, Q9UJA2); CDP-diacylglycerol--glycerol-3-phosphate 3-phosphatidyltransferase, mitochondrial (PGS1, Q32NB8); Glycerol-3-phosphate acyltransferase 1, mitochondrial (GPAM, Q9HCL2); Glycerol-3-phosphate dehydrogenase [NAD(+)], cytoplasmic (GPD1, P21695); Phosphatidylglycerophosphatase and protein-tyrosine phosphatase 1 (PTPMT1, Q8WUK0); 1-acyl-sn-glycerol-3-phosphate acyltransferase epsilon (AGPAT5, Q9NUQ2)

Metabolites:
CDP-DG(a-15:0/i-21:0); CDP-DG(i-13:0/i-17:0); CL(i-13:0/i-17:0/a-15:0/i-21:0); Coenzyme A; Cytidine monophosphate; Cytidine triphosphate; Dihydroxyacetone phosphate; Glycerol 3-phosphate; Hydrogen Ion; Isoheptadecanoyl-CoA; Isotridecanoyl-CoA; LPA(i-13:0/0:0); NAD; NADH; PA(i-13:0/i-17:0); PG(i-13:0/i-17:0); PGP(i-13:0/i-17:0); Phosphate; Pyrophosphate; Water

Reactions and transport:
1. NADH + Dihydroxyacetone phosphate + Hydrogen Ion => NAD + Glycerol 3-phosphate; enzyme: Glycerol-3-phosphate dehydrogenase [NAD(+)], cytoplasmic (GPD1)
2. Isotridecanoyl-CoA + Glycerol 3-phosphate => Coenzyme A + LPA(i-13:0/0:0); enzyme: Glycerol-3-phosphate acyltransferase 1, mitochondrial (GPAM)
3. LPA(i-13:0/0:0) + Isoheptadecanoyl-CoA => Coenzyme A + PA(i-13:0/i-17:0); enzyme: 1-acyl-sn-glycerol-3-phosphate acyltransferase epsilon (AGPAT5)
4. Cytidine triphosphate + PA(i-13:0/i-17:0) => CDP-DG(i-13:0/i-17:0) + Pyrophosphate; enzyme: Phosphatidate cytidylyltransferase 2 (CDS2); EC 2.7.7.41
5. CDP-DG(i-13:0/i-17:0) + Glycerol 3-phosphate => Cytidine monophosphate + PGP(i-13:0/i-17:0); enzyme: CDP-diacylglycerol--glycerol-3-phosphate 3-phosphatidyltransferase, mitochondrial (PGS1); EC 2.7.8.5
6. Water + PGP(i-13:0/i-17:0) => PG(i-13:0/i-17:0) + Phosphate; enzyme: Phosphatidylglycerophosphatase and protein-tyrosine phosphatase 1 (PTPMT1)
7. CDP-DG(a-15:0/i-21:0) + PG(i-13:0/i-17:0) => Cytidine monophosphate + CL(i-13:0/i-17:0/a-15:0/i-21:0); enzyme: Cardiolipin synthase (CRLS1)

Linked pathways:
Glycolysis via Dihydroxyacetone phosphate

References:
PMID 16678169, PMID 21173190, PMID 22409430, PMID 18238778, PMID 16460752, PMID 24549054, PMID 7772607, PMID 14702039, PMID 17974005